model_spneumoniaeR6 (BioSystemsUM/biomeneco): Glycerophospholipid metabolism
Organism: an organism or community that the file does not name
10 reactions and 10 genes.

reaction | equation | compartment | EC | gene rule | PMID
ATP+Choline=>ADP+Cholinephosphate | ATP + Choline -> Choline phosphate + ADP | inlasmic | 2.7.1.32 | pck | -
Glyceronephosphate+NADPH+H+=>sn-Glycerol3-phosphate+NADP+ | H+ + Glycerone phosphate + NADPH -> NADP+ + sn-Glycerol 3-phosphate | inlasmic | 1.1.1.94 | spr0218 or gpsA | -
CDP-diacylglycerol+sn-Glycerol3-phosphate=>CMP+Phosphatidylglycerophosphate | CDP-diacylglycerol + sn-Glycerol 3-phosphate -> CMP + Phosphatidylglycerophosphate | inlasmic | 2.7.8.5 | pgsA | -
Phosphatidylglycerophosphate+H2O=>Phosphatidylglycerol+Orthophosphate | H2O + Phosphatidylglycerophosphate -> Phosphatidylglycerol + Orthophosphate | inlasmic | 3.1.3.27 | spr1189 | -
Phosphatidylglycerol+CDP-diacylglycerol=>Cardiolipin+CMP | CDP-diacylglycerol + Phosphatidylglycerol -> CMP + Cardiolipin | inlasmic | - | - | -
2phosphatidylglycerol=>cardiolipin+glycerol | 2 Phosphatidylglycerol -> Glycerol + Cardiolipin | inlasmic | - | spr0180 | -
Glyceronephosphate+NADH+H+=>sn-Glycerol3-phosphate+NAD+ | NADH + H+ + Glycerone phosphate -> sn-Glycerol 3-phosphate + NAD+ | inlasmic | 1.1.1.8, 1.1.1.94 | spr0218 or gpsA | -
ATP+1,2-Diacyl-sn-glycerol=>ADP+Phosphatidate | 1,2-Diacyl-sn-glycerol + ATP -> Phosphatidate + ADP | inlasmic | 2.7.1.107 | dgkA | -
Phosphatidate+H2O=>1,2-Diacyl-sn-glycerol+Orthophosphate | H2O + Phosphatidate -> 1,2-Diacyl-sn-glycerol + Orthophosphate | inlasmic | 3.1.3.4, 3.1.3.81 | spr1732 or spr0434 | -
CTP+Phosphatidate=>Diphosphate+CDP-diacylglycerol | CTP + Phosphatidate -> CDP-diacylglycerol + Diphosphate | inlasmic | 2.7.7.41 | cdsA | -